Oleispira_sp_MAG_02_testmultiplegenomes (TheMEMOLab/SalmonMicrobialGenomeAtlas_SMGA): genome-scale metabolic model of an organism or community that the file does not name
File Oleispira_sp_MAG_02_testmultiplegenomes.mat in the GitHub repository TheMEMOLab/SalmonMicrobialGenomeAtlas_SMGA.

The model has 1041 reactions, 1047 metabolites and 599 genes. Metabolites by compartment: cytosol 940, extracellular space 107.
The model file names no subsystems; reactions are grouped by the subsystem or pathway that their identifiers have in BiGG, VMH, KEGG or MetaCyc, so a group may be only a fragment of its pathway.

Subsystems (reactions, genes):
- Reactions with no subsystem: 271, 172
- Transport: 125, 61
- Exchange/demand reaction: 104, 0
- Purine metabolism: 52, 45
- Pyrimidine metabolism: 32, 23
- Fatty acid biosynthesis: 26, 10
- Porphyrin and chlorophyll metabolism: 24, 17
- Arginine and proline metabolism: 21, 18
- Lipopolysaccharide biosynthesis: 18, 12
- Glycine, serine and threonine metabolism: 16, 19
- Phenylalanine, tyrosine and tryptophan biosynthesis: 16, 12
- Ubiquinone and other terpenoid-quinone biosynthesis: 14, 9
- Fatty acid elongation: 14, 10
- Glycolysis / Gluconeogenesis: 13, 18
- Alanine, aspartate and glutamate metabolism: 13, 21
- Pantothenate and CoA biosynthesis: 13, 10
- Cysteine and methionine metabolism: 13, 11
- Fatty Acid Degradation: 12, 20
- Lysine biosynthesis: 12, 10
- Folate biosynthesis: 10, 13
- Valine, leucine and isoleucine degradation: 10, 14
- Terpenoid backbone biosynthesis: 10, 7
- Histidine metabolism: 9, 11
- Nicotinate and nicotinamide metabolism: 8, 9
- Vitamin B6 metabolism: 8, 7
- Pentose phosphate pathway: 8, 9
- Glutathione metabolism: 7, 11
- Valine, leucine and isoleucine biosynthesis: 7, 8
- Peptidoglycan biosynthesis: 7, 7
- Riboflavin metabolism: 6, 7
- Nitrogen metabolism: 6, 3
- Pyruvate metabolism: 6, 7
- Amino sugar and nucleotide sugar metabolism: 6, 5
- Methane metabolism: 6, 4
- Exchange and demand reactions: 5, 0
- Glyoxylate and dicarboxylate metabolism: 5, 9
- One carbon pool by folate: 5, 5
- Streptomycin biosynthesis: 5, 2
- molybdenum cofactor biosynthesis: 5, 6
- Citrate cycle (TCA cycle): 4, 4
- Biotin metabolism: 4, 4
- biotin biosynthesis I: 4, 5
- D-Glutamine and D-glutamate metabolism: 3, 3
- superpathway of chorismate metabolism: 3, 2
- beta-Alanine metabolism: 3, 4
- Thiamine metabolism: 3, 3
- Carbon fixation in photosynthetic organisms: 3, 4
- Glycerophospholipid metabolism: 3, 2
- Glycerolipid metabolism: 3, 5
- adenosylcobalamin biosynthesis II (aerobic): 3, 3
- Taurine and hypotaurine metabolism: 2, 5
- D-Alanine metabolism: 2, 3
- Lysine degradation: 2, 1
- Phenylalanine metabolism: 2, 5
- Propanoate metabolism: 2, 3
- Inositol phosphate metabolism: 2, 1
- Fructose and mannose metabolism: 2, 3
- Sulfur metabolism: 2, 4
- long-chain fatty acid activation: 2, 1
- glycerol-3-phosphate to cytochrome bo oxidase electron transfer: 2, 1
- Lipid A-core biosynthesis (E. coli K-12): 2, 0
- aerobic respiration I (cytochrome c): 2, 4
- (aminomethyl)phosphonate degradation: 1, 1
- iron reduction and absorption: 1, 0
- pyruvate fermentation to acetate and lactate I: 1, 3
- superoxide radicals degradation: 1, 1
- Pentose and glucuronate interconversions: 1, 2
- Carbon fixation pathways in prokaryotes: 1, 2
- Benzoate degradation: 1, 1
- pentose phosphate pathway (oxidative branch) I: 1, 1
- glycerol degradation V: 1, 1
- Butanoate metabolism: 1, 1
- superpathway of (Kdo)2-lipid A biosynthesis: 1, 1
- Caprolactam degradation: 1, 1
- L-lysine biosynthesis I: 1, 1
- phenylmercury acetate degradation: 1, 2
- Aminobenzoate degradation: 1, 6
- Selenocompound metabolism: 1, 1
- Cyanoamino acid metabolism: 1, 1
- Tryptophan metabolism: 1, 0
- rubber biosynthesis: 1, 1
- superpathway of purine nucleotides de novo biosynthesis II: 1, 1
- formaldehyde oxidation II (glutathione-dependent): 1, 1
- ophiobolin F biosynthesis: 1, 1
- Carotenoid biosynthesis: 1, 2
- 9-decynoate biosynthesis: 1, 2
- ATP biosynthesis: 1, 10
- sporopollenin precursors biosynthesis: 1, 1
- Biosynthesis of unsaturated fatty acids: 1, 1
- TCA cycle VII (acetate-producers): 1, 2
- S-methyl-5'-thioadenosine degradation III: 1, 1
- lipoate biosynthesis and incorporation III (Bacillus): 1, 1
- L-lysine degradation VII: 1, 0
- 4-hydroxyphenylacetate degradation: 1, 1
- biotin biosynthesis II: 1, 1

Biomass reaction GramNegativeBiomass auto biomass: 40.1102 ATP + 35.5403 H2O + 0.00280616 Thiamine diphosphate + 0.00280616 Riboflavin + 0.00280616 Fe2+ + 0.00280616 Iron (Fe3+) + 0.00280616 Nicotinamide adenine dinucleotide + 0.00280616 Nicotinamide adenine dinucleotide phosphate + 0.219088 L-Glutamate + 0.219088 L-Glutamine + 0.00280616 Reduced glutathione + 0.00280616 Coenzyme A + 0.0908319 UTP + 0.00280616 FMN + 0.00280616 Flavin adenine dinucleotide oxidized + 0.00280616 Pyridoxal 5'-phosphate + 0.127801 L-Methionine + 0.00280616 S-Adenosyl-L-methionine + 0.179456 L-Serine + 0.427934 L-Alanine + 0.135407 GTP + 0.200831 L-Aspartate + 0.00280616 UDP-N-acetyl-D-glucosamine + 0.285438 L-Lysine + 0.200831 L-Asparagine + 0.50987 Glycine + 0.0841036 CTP + 0.00280616 Sulfate + 0.246697 L-Arginine + 0.154519 L-Phenylalanine + 0.120677 L-Tyrosine + 0.0761465 L-Cysteine + 0.00280616 5,6,7,8-Tetrahydrofolate + 0.00280616 10-Formyltetrahydrofolate + 0.00280616 5-Methyltetrahydrofolate + 0.211073 L-Threonine + 0.375389 L-Leucine + 0.0182969 DATP + 0.00280616 Putrescine + 0.0792636 L-Histidine + 0.352233 L-Valine + 0.184355 L-Proline + 0.00280616 Adenosylcobalamin + 0.0137467 DGTP + 0.00280616 Spermidine + 0.0182969 DTTP + 0.241799 L-Isoleucine + 0.0137467 DCTP + 0.00280616 Siroheme + 0.0250106 Undecaprenyl diphosphate + 0.00280616 Protoheme + 0.00280616 Zinc + 0.00280616 Potassium + 0.00280616 ACP + 0.00280616 Calcium + 0.00280616 Copper + 0.00280616 Magnesium + 0.00280616 Manganese + 0.0472019 L-Tryptophan + 0.0311453 Phosphatidylethanolamine (dioctadecanoyl, n-C18:0) + 0.0311453 Phosphatidylglycerol (dioctadecanoyl, n-C18:0) + 0.00280616 Chloride + 0.00280616 Co2+ + 0.00280616 Menaquinone 8 + 0.00280616 2-Demethylmenaquinone 8 + 0.00280616 Ubiquinone-8 + 0.0250106 Core oligosaccharide lipid A + 0.00280616 Biotin + 0.0250106 PGP + 0.0311453 Cardiolipin (tetraoctadecanoyl, n-C18:0) + proteinsynth + dnarep + rnatrans => 40 H+ + 40 ADP + 39.9972 Phosphate + Biomass: total + 0.484605 Diphosphate + 0.00280616 5,6-Dimethylbenzimidazole + 0.00280616 Cobinamide + 0.00280616 Apoprotein + 0.0250106 PGPm1